One subsystem of Lactobacillus helveticus strain D75 (Tjmoutinho/Lactobacillus), a genome-scale metabolic model of Lactobacillus helveticus: 4 reactions and 4 genes.
The model file names no subsystems; reactions are grouped by the subsystem or pathway that their identifiers have in BiGG, VMH, KEGG or MetaCyc, so a group may be only a fragment of its pathway.

1. Palmitoyl-CoA:retinol O-acyltransferase, EC 2.3.1.76
   Palmitoyl-CoA + Retinol <-> CoA + Retinol palmitate  (cytosol)
   Genes: 1587__SBML_DOT2SBML_DOT__peg_._628

2. Acyl-CoA:retinol O-acyltransferase, EC 2.3.1.76
   Retinol + Acyl-CoA <-> CoA + H+ + Retinyl ester  (cytosol)
   Genes: 1587__SBML_DOT2SBML_DOT__peg_._628

3. Retinol:NAD+ oxidoreductase, EC 1.1.1.1, 1.1.1.105
   NAD + Retinol <-> NADH + H+ + Retinal  (cytosol)
   Genes: 1587__SBML_DOT2SBML_DOT__peg_._2788 or 1587__SBML_DOT2SBML_DOT__peg_._325 or 1587__SBML_DOT2SBML_DOT__peg_._76

4. Palmitoyl-CoA:retinol O-acyltransferase, EC 2.3.1.76
   Palmitoyl-CoA + 11-cis-Retinol <-> CoA + 11-cis-Retinyl palmitate  (cytosol)
   Genes: 1587__SBML_DOT2SBML_DOT__peg_._628

Genes: 1587__SBML_DOT2SBML_DOT__peg_._628, 1587__SBML_DOT2SBML_DOT__peg_._2788, 1587__SBML_DOT2SBML_DOT__peg_._325, 1587__SBML_DOT2SBML_DOT__peg_._76

Subsystem: Retinol metabolism